SRR9274743.asm1 (Gibbons-Lab/2021_microbiome_course_data): genome-scale metabolic model of an organism or community that the file does not name
File SRR9274743.asm1.xml.gz in the GitHub repository Gibbons-Lab/2021_microbiome_course_data.
Description: This model was built with CarveMe version 1.5.1

The model has 2600 reactions, 1585 metabolites and 725 genes. Metabolites by compartment: cytosol 1062, periplasm 271, extracellular space 252.
The model file names no subsystems; reactions are grouped by the subsystem or pathway that their identifiers have in BiGG, VMH, KEGG or MetaCyc, so a group may be only a fragment of its pathway.

Subsystems (reactions, genes):
- Exchange and demand reactions: 246, 0
- Transport, Inner Membrane: 223, 76
- Transport: 137, 89
- Alternate Carbon Metabolism: 136, 105
- Cofactor and Prosthetic Group Biosynthesis: 124, 106
- Nucleotide Salvage Pathway: 116, 64
- Transport, Outer Membrane Porin: 102, 4
- Glycerophospholipid metabolism: 100, 13
- PHAs Metabolism: 94, 3
- Inorganic Ion Transport and Metabolism: 61, 51
- Transport, Outer Membrane: 51, 9
- Reactions with no subsystem: 47, 34
- Nucleotide Metabolism: 45, 16
- Cell Envelope Biosynthesis: 43, 33
- Transport, extracellular: 43, 31
- Arginine and proline metabolism: 42, 25
- Amino Acid Metabolism: 34, 24
- Fatty Acid Metabolism: 33, 11
- Murein Recycling: 32, 17
- Glycolysis / Gluconeogenesis: 29, 44
- Purine and Pyrimidine Biosynthesis: 28, 32
- Methionine Metabolism: 28, 21
- Membrane Lipid Metabolism: 26, 12
- Oxidative Phosphorylation: 26, 31
- Valine, leucine, and isoleucine metabolism: 22, 18
- Tyrosine, Tryptophan, and Phenylalanine Metabolism: 21, 26
- Cofactor and Prosthetic Group Metabolism: 21, 23
- Pyrimidine metabolism: 20, 7
- Folate Metabolism: 19, 21
- Pyruvate metabolism: 18, 23
- Histidine metabolism: 18, 17
- Butanoate metabolism: 17, 17
- Amino acids and related molecules: 17, 11
- Cysteine Metabolism: 16, 24
- Threonine and Lysine Metabolism: 16, 20
- Citric Acid Cycle: 15, 15
- Transport, solvent extrusion: 15, 6
- Pentose phosphate pathway: 15, 19
- Glycine and Serine Metabolism: 13, 17
- Nitrogen metabolism: 12, 9
- Purine metabolism: 11, 7
- Xenobiotic tolerance: 11, 4
- Murein Biosynthesis: 11, 5
- Carbohydrates and related molecules: 10, 6
- ATP-driven transport: 10, 7
- Aromatic Compounds Degradation, Toluene Pathway: 9, 1
- Alanine and Aspartate Metabolism: 9, 15
- Glycine, serine and threonine metabolism: 9, 10
- Nucleotides: 8, 8
- Iron uptake and metabolism: 8, 2
- Polyprenyl Metabolism: 8, 4
- Glutamate metabolism: 8, 16
- Metabolite Repair: 8, 2
- Central Metabolism: 7, 8
- Nucleotides and nucleic acids: 7, 3
- Alternate Carbon, Levulinate Metabolism: 7, 2
- Carbohydrate Metabolism: 7, 5
- Lipids: 7, 7
- Transport of unknown mechanism: 7, 1
- Aromatic Compound degradation: 7, 7
- Alternate Carbon and Nitrogen source, Amines and Polyamines Metabolism: 7, 2
- Starch and sucrose metabolism: 7, 7
- Valine, leucine and isoleucine degradation: 7, 4
- Fatty acid activation: 7, 7
- Mannan Metabolism: 7, 1
- Fatty Acid Degradation: 6, 8
- Propanoate metabolism: 6, 5
- Vitamins and Cofactor Biosynthesis: 6, 4
- Fructose and mannose metabolism: 6, 8
- Galactose metabolism: 6, 5
- NAD Metabolism: 6, 4
- Aromatic Compounds Degradation, B Ketoadipate pathway: 5, 0
- Transport, ABC system: 5, 4
- Glyoxylate Metabolism: 5, 4
- Lysine biosynthesis: 5, 5
- Methylglyoxal Metabolism: 5, 7
- Energy Production and Conversion: 5, 4
- Redox Metabolism: 5, 6
- Pyrimidine catabolism: 5, 5
- Secondary transporters: 5, 6
- 4 hydroxyphenylacetate catabolism: 5, 1
- Folate biosynthesis: 5, 3
- Terpenoid backbone biosynthesis: 5, 4
- Xylan Metabolism: 5, 3
- Anaplerotic Reactions: 5, 5
- Selenoamino acid metabolism: 4, 5
- Alginate biosynthesis: 4, 2
- Heavy Metal Tolerance: 4, 1
- Glyoxylate and dicarboxylate metabolism: 4, 6
- Sterol Biosynthesis: 4, 1
- Fatty acid synthesis: 4, 7
- TCA cycle: 4, 8
- Lipid Metabolism: 4, 3
- Riboflavin metabolism: 3, 5
- Thiamine metabolism: 3, 2
- Sulfur metabolism: 3, 4
- Other Amino Acid Metabolism: 3, 2
- Phenylalanine, tyrosine and tryptophan biosynthesis: 3, 3
- Nicotinate and nicotinamide metabolism: 3, 2
- Membrane bioenergetics: 3, 4
- One carbon pool by folate: 3, 4
- Phosphate and sulfur: 3, 0
- Stickland Reaction: 3, 2
- Inositol phosphate metabolism: 3, 3
- Pantothenate and CoA biosynthesis: 2, 2
- Ubiquinone and other terpenoid-quinone biosynthesis: 2, 1
- Benzoate degradation: 2, 1
- Aromatic Acid Breakdown: 2, 2
- aminophosphonate metabolism: 2, 2
- Phosphonate and phosphinate metabolism: 2, 2
- Coenzymes and prosthetic groups: 2, 2
- Purine metabolism (De novo): 2, 2
- Glycerolipid metabolism: 2, 3
- Tryptophan metabolism: 2, 4
- beta-Alanine metabolism: 2, 2
- Aromatic Compounds Degradation, Phenylacetyl CoA Catabolom: 2, 1
- Phenylacetyl-CoA pathway: 2, 1
- Oxidoreduction of electron transfer metabolites: 2, 2
- Cholesterol metabolism: 2, 3
- Putative Transporters: 2, 2
- Glucan Metabolism: 2, 2
- Glutathione metabolism: 2, 2
- Nitrite metabolism: 2, 2
- Tyrosine metabolism: 2, 1
- Amino acid metabolism: Valine, Leucine and Isoleucine biosynthesis: 2, 1
- Channel-type facilitator: 2, 5
- Cell Wall/Membrane/Envelope Metabolism: 2, 2
- Mannitol Metabolism: 2, 0
- Biomass and maintenance functions: 2, 2
- Vitamin B6 metabolism: 2, 1
- Phenylalanine metabolism: 2, 0
- Inorganic polyphosphates metabolism: 2, 1
- Aminosugar metabolism: 2, 4
- Alternate Carbon: 1, 1
- Urea cycle and metabolism of amino groups: 1, 1
- Cofactor and Prosthetic Group Biosynthesis, Thiamine Metabolism: 1, 0
- PHB byosynthesis: 1, 1
- Pentose and glucuronate interconversions: 1, 1
- Alternate Carbon, Butanediol Metabolism: 1, 1
- Vitamins & Cofactor Biosynthesis: 1, 0
- Amino acid metabolism: Cysteine and Methionine metabolism: 1, 1
- IMP Biosynthesis: 1, 2
- 1 2 Propanediol Catabolism: 1, 2
- Lysine degradation: 1, 0
- Alanine, aspartate and glutamate metabolism: 1, 1
- arsenate detoxification II: 1, 1
- Cell Envelope Biosynthesis, Cellulose Metabolism: 1, 1
- Other function: 1, 1
- Alternate Carbon and Nitrogen source, D Amino acids Metabolism: 1, 0
- Alternate Carbon and Nitrogen source, Ectoine Metabolism: 1, 0
- Pyrimidine Biosynthesis: 1, 1
- Alternate Carbon, Ascorbate and Aldarate Metabolism: 1, 0
- Methionine Salvage: 1, 0
- Energy Metabolism: 1, 2
- Methane metabolism: 1, 2
- Vitamin B12 and protoheme metabolism: 1, 1
- Photorespiration/Glyoxylate Degredation: 1, 1
- Calvin cycle/Pentose phosphate pathway: 1, 0
- Teichoic acid biosynthesis: 1, 1
- Sulfite metabolism: 1, 0
- Citrate cycle (TCA cycle): 1, 1
- Fatty acid elongation: 1, 5
- Laminarine Metabolism: 1, 1
- Membrane Metabolism: 1, 1
- Photosynthesis: 1, 1
- Cofactor and Prosthetic Group Biosynthesis, Terpenoid backbone biosynthesis: 1, 1
- Inositol Metabolism: 1, 1
- Cofactor biosynthesis: Folate biosynthesis: 1, 2
- Respiratory chain: 1, 6
- Other: 1, 0
- Porphyrin and chlorophyll metabolism: 1, 1
- Glycolysis: 1, 0
- Gluconeogenesis: 1, 0
- CoA Biosynthesis: 1, 1
- Translation: 1, 1
- ROS Detoxification: 1, 1
- Glycogen and sucrose metabolism: 1, 1
- FUM transport: 1, 1
- Thiamin Biosynthesis: 1, 1

Biomass reaction Biomass reaction: 0.000223 10-Formyltetrahydrofolate + 0.513689 L-Alanine + 0.000223 S-Adenosyl-L-methionine + 0.295792 L-Arginine + 0.241055 L-Asparagine + 0.241055 L-Aspartate + 54.1248 ATP + 0.005205 Calcium + 0.005205 Chloride + 0.000576 Coenzyme A + 0.0001 Co2+ + 0.133508 CTP + 0.000709 Copper + 0.09158 L-Cysteine + 0.026166 DATP + 0.027017 DCTP + 0.027017 DGTP + 0.026166 DTTP + 0.000223 Flavin adenine dinucleotide oxidized + 0.006715 Fe2+ + 0.007808 Iron (Fe3+) + 0.26316 L-Glutamine + 0.26316 L-Glutamate + 0.612638 Glycine + 0.215096 GTP + 48.6015 H2O + 0.094738 L-Histidine + 0.290529 L-Isoleucine + 0.195193 Potassium + 0.450531 L-Leucine + 0.343161 L-Lysine + 0.153686 L-Methionine + 0.008675 Magnesium + 0.000223 5,10-Methylenetetrahydrofolate + 0.000691 Manganese + 0.0001 Menaquinol 8 + 0.001831 Nicotinamide adenine dinucleotide + 0.000447 Nicotinamide adenine dinucleotide phosphate + 0.185265 L-Phenylalanine + 0.221055 L-Proline + 0.000223 Pyridoxal 5'-phosphate + 0.000223 Riboflavin C17H20N4O6 + 0.215792 L-Serine + 0.004338 Sulfate + 0.000223 5,6,7,8-Tetrahydrofolate + 0.000223 Thiamine diphosphate + 0.253687 L-Threonine + 0.056843 L-Tryptophan + 0.137896 L-Tyrosine + 0.1 Undecaprenyl-diphospho-N-acetylmuramoyl-(N-acetylglucosamine)-L-ala-D-glu-meso-2,6-diaminopimeloyl-D-ala-D-ala + 0.144104 UTP + 0.423162 L-Valine + 0.000341 Zinc => 53.95 ADP + 53.95 H+ + 53.9457 Phosphate + 0.773903 Diphosphate